AGORA2 Clostridium perfringens D str JGS1721: Glyoxylate and dicarboxylate metabolism
Organism: Clostridium perfringens D str JGS1721
5 reactions and 5 genes.

reaction | equation | compartment | EC | gene rule | PMID
3-Ethylmalate glyoxylate-lyase (CoA-butanoylating) | 3-Ethylmalate + Coenzyme A + proton <-> Butanoyl-CoA + glyoxylate + Water | cytosol | - | WP_043014062.1 | -
Glyoxylate Oxidase | glyoxylate + Water + Nicotinamide adenine dinucleotide -> 2 proton + Nicotinamide adenine dinucleotide - reduced + oxalate(2-) | cytosol | - | CJD_RS08235 or I6G60_RS03575 [WP_003475090.1] | -
Formate Dehydrogenase | Formate + Nicotinamide adenine dinucleotide -> Carbon dioxide + Nicotinamide adenine dinucleotide - reduced | cytosol | 1.2.1.2 | CJD_RS04385 | -
tartronate semialdehyde reductase irreversible | 2-Hydroxy-3-oxopropanoate + proton + Nicotinamide adenine dinucleotide - reduced -> D-glycerate + Nicotinamide adenine dinucleotide | cytosol | - | CJD_RS03910 or CJD_RS03910 | -
tartronate semialdehyde reductase, NADP | 2-Hydroxy-3-oxopropanoate + proton + Nicotinamide adenine dinucleotide phosphate - reduced <-> D-glycerate + Nicotinamide adenine dinucleotide phosphate | cytosol | 1.1.1.60 | CJD_RS03910 or CJD_RS03910 | -